One subsystem of HMR_ecModel (SysBioChalmers/EnzymeConstrained_humanModels), a genome-scale metabolic model of an organism or community that the file does not name: 23767 reactions (part 74 of 108).
The model file names no subsystems; reactions are grouped by the subsystem or pathway that their identifiers have in BiGG, VMH, KEGG or MetaCyc, so a group may be only a fragment of its pathway.

reaction | equation | compartment | EC | gene rule | PMID
(No18) | 2.02758e-07 prot_P09210 [extracellular] + pmet_HMR_6998 [cytosol] -> 7,8-dihydro-7-hydroxy-8-S-glutathionyl-benzo[a]pyrene [cytosol] + H2O [cytosol] | several | - | - | -
(No1) | 2.17865e-05 prot_Q9HB55 [extracellular] + pmet_HMR_6999 [cytosol] -> benzo[a]pyrene-7,8-dihydrodiol-9,10-oxide [cytosol] + H2O [cytosol] + NADP+ [cytosol] | several | - | - | -
(No2) | 2.17865e-05 prot_P20815 [extracellular] + pmet_HMR_6999 [cytosol] -> benzo[a]pyrene-7,8-dihydrodiol-9,10-oxide [cytosol] + H2O [cytosol] + NADP+ [cytosol] | several | - | - | -
(No3) | 2.17865e-05 prot_P33260 [extracellular] + pmet_HMR_6999 [cytosol] -> benzo[a]pyrene-7,8-dihydrodiol-9,10-oxide [cytosol] + H2O [cytosol] + NADP+ [cytosol] | several | - | - | -
(No4) | 2.17865e-05 prot_Q16678 [extracellular] + pmet_HMR_6999 [cytosol] -> benzo[a]pyrene-7,8-dihydrodiol-9,10-oxide [cytosol] + H2O [cytosol] + NADP+ [cytosol] | several | - | - | -
(No5) | 1.17702e-05 prot_P11712 [extracellular] + pmet_HMR_6999 [cytosol] -> benzo[a]pyrene-7,8-dihydrodiol-9,10-oxide [cytosol] + H2O [cytosol] + NADP+ [cytosol] | several | - | - | -
(No6) | 2.17865e-05 prot_P10632 [extracellular] + pmet_HMR_6999 [cytosol] -> benzo[a]pyrene-7,8-dihydrodiol-9,10-oxide [cytosol] + H2O [cytosol] + NADP+ [cytosol] | several | - | - | -
(No7) | 2.17865e-05 prot_P04798 [extracellular] + pmet_HMR_6999 [cytosol] -> benzo[a]pyrene-7,8-dihydrodiol-9,10-oxide [cytosol] + H2O [cytosol] + NADP+ [cytosol] | several | - | - | -
(No8) | 2.17865e-05 prot_P08684 [extracellular] + pmet_HMR_6999 [cytosol] -> benzo[a]pyrene-7,8-dihydrodiol-9,10-oxide [cytosol] + H2O [cytosol] + NADP+ [cytosol] | several | - | - | -
(No9) | 2.17865e-05 prot_P24462 [extracellular] + pmet_HMR_6999 [cytosol] -> benzo[a]pyrene-7,8-dihydrodiol-9,10-oxide [cytosol] + H2O [cytosol] + NADP+ [cytosol] | several | - | - | -
(No10) | 1.17702e-05 prot_P33261 [extracellular] + pmet_HMR_6999 [cytosol] -> benzo[a]pyrene-7,8-dihydrodiol-9,10-oxide [cytosol] + H2O [cytosol] + NADP+ [cytosol] | several | - | - | -
(No1) | 2.17865e-05 prot_Q9HB55 [extracellular] + pmet_HMR_7000 [cytosol] -> 9-hydroxybenzo[a]pyrene-4,5-oxide [cytosol] + H2O [cytosol] + NADP+ [cytosol] | several | - | - | -
(No2) | 2.17865e-05 prot_P20815 [extracellular] + pmet_HMR_7000 [cytosol] -> 9-hydroxybenzo[a]pyrene-4,5-oxide [cytosol] + H2O [cytosol] + NADP+ [cytosol] | several | - | - | -
(No3) | 2.17865e-05 prot_P33260 [extracellular] + pmet_HMR_7000 [cytosol] -> 9-hydroxybenzo[a]pyrene-4,5-oxide [cytosol] + H2O [cytosol] + NADP+ [cytosol] | several | - | - | -
(No4) | 2.17865e-05 prot_Q16678 [extracellular] + pmet_HMR_7000 [cytosol] -> 9-hydroxybenzo[a]pyrene-4,5-oxide [cytosol] + H2O [cytosol] + NADP+ [cytosol] | several | - | - | -
(No5) | 1.17702e-05 prot_P11712 [extracellular] + pmet_HMR_7000 [cytosol] -> 9-hydroxybenzo[a]pyrene-4,5-oxide [cytosol] + H2O [cytosol] + NADP+ [cytosol] | several | - | - | -
(No6) | 2.17865e-05 prot_P10632 [extracellular] + pmet_HMR_7000 [cytosol] -> 9-hydroxybenzo[a]pyrene-4,5-oxide [cytosol] + H2O [cytosol] + NADP+ [cytosol] | several | - | - | -
(No7) | 2.17865e-05 prot_P04798 [extracellular] + pmet_HMR_7000 [cytosol] -> 9-hydroxybenzo[a]pyrene-4,5-oxide [cytosol] + H2O [cytosol] + NADP+ [cytosol] | several | - | - | -
(No8) | 2.17865e-05 prot_P08684 [extracellular] + pmet_HMR_7000 [cytosol] -> 9-hydroxybenzo[a]pyrene-4,5-oxide [cytosol] + H2O [cytosol] + NADP+ [cytosol] | several | - | - | -
(No9) | 2.17865e-05 prot_P24462 [extracellular] + pmet_HMR_7000 [cytosol] -> 9-hydroxybenzo[a]pyrene-4,5-oxide [cytosol] + H2O [cytosol] + NADP+ [cytosol] | several | - | - | -
(No10) | 1.17702e-05 prot_P33261 [extracellular] + pmet_HMR_7000 [cytosol] -> 9-hydroxybenzo[a]pyrene-4,5-oxide [cytosol] + H2O [cytosol] + NADP+ [cytosol] | several | - | - | -
(No1) | 2.17865e-05 prot_Q9HB55 [extracellular] + pmet_HMR_7001 [cytosol] -> (1R,2S)-naphthalene 1,2-oxide [cytosol] + H2O [cytosol] + NADP+ [cytosol] | several | - | - | -
(No1) | (1R,2S)-naphthalene 1,2-oxide [cytosol] + H2O [cytosol] + 0.000207452 prot_P07099 [extracellular] -> 1,2-dihydronaphthalene-1,2-diol [cytosol] | several | - | - | -
(No2) | 2.17865e-05 prot_P20815 [extracellular] + pmet_HMR_7001 [cytosol] -> (1R,2S)-naphthalene 1,2-oxide [cytosol] + H2O [cytosol] + NADP+ [cytosol] | several | - | - | -
(No3) | 2.17865e-05 prot_P33260 [extracellular] + pmet_HMR_7001 [cytosol] -> (1R,2S)-naphthalene 1,2-oxide [cytosol] + H2O [cytosol] + NADP+ [cytosol] | several | - | - | -
(No4) | 2.17865e-05 prot_Q16678 [extracellular] + pmet_HMR_7001 [cytosol] -> (1R,2S)-naphthalene 1,2-oxide [cytosol] + H2O [cytosol] + NADP+ [cytosol] | several | - | - | -
(No5) | 1.17702e-05 prot_P11712 [extracellular] + pmet_HMR_7001 [cytosol] -> (1R,2S)-naphthalene 1,2-oxide [cytosol] + H2O [cytosol] + NADP+ [cytosol] | several | - | - | -
(No6) | 2.17865e-05 prot_P10632 [extracellular] + pmet_HMR_7001 [cytosol] -> (1R,2S)-naphthalene 1,2-oxide [cytosol] + H2O [cytosol] + NADP+ [cytosol] | several | - | - | -
(No7) | 2.17865e-05 prot_P04798 [extracellular] + pmet_HMR_7001 [cytosol] -> (1R,2S)-naphthalene 1,2-oxide [cytosol] + H2O [cytosol] + NADP+ [cytosol] | several | - | - | -
(No8) | 2.17865e-05 prot_P08684 [extracellular] + pmet_HMR_7001 [cytosol] -> (1R,2S)-naphthalene 1,2-oxide [cytosol] + H2O [cytosol] + NADP+ [cytosol] | several | - | - | -
(No9) | 2.17865e-05 prot_P24462 [extracellular] + pmet_HMR_7001 [cytosol] -> (1R,2S)-naphthalene 1,2-oxide [cytosol] + H2O [cytosol] + NADP+ [cytosol] | several | - | - | -
(No10) | 1.17702e-05 prot_P33261 [extracellular] + pmet_HMR_7001 [cytosol] -> (1R,2S)-naphthalene 1,2-oxide [cytosol] + H2O [cytosol] + NADP+ [cytosol] | several | - | - | -
(No1) | 2.17865e-05 prot_Q9HB55 [extracellular] + pmet_HMR_7002 [cytosol] -> (1S,2R)-naphthalene 1,2-oxide [cytosol] + H2O [cytosol] + NADP+ [cytosol] | several | - | - | -
(No1) | (1S,2R)-naphthalene 1,2-oxide [cytosol] + H2O [cytosol] + 0.000207452 prot_P07099 [extracellular] -> 1,2-dihydronaphthalene-1,2-diol [cytosol] | several | - | - | -
(No2) | 2.17865e-05 prot_P20815 [extracellular] + pmet_HMR_7002 [cytosol] -> (1S,2R)-naphthalene 1,2-oxide [cytosol] + H2O [cytosol] + NADP+ [cytosol] | several | - | - | -
(No3) | 2.17865e-05 prot_P33260 [extracellular] + pmet_HMR_7002 [cytosol] -> (1S,2R)-naphthalene 1,2-oxide [cytosol] + H2O [cytosol] + NADP+ [cytosol] | several | - | - | -
(No4) | 2.17865e-05 prot_Q16678 [extracellular] + pmet_HMR_7002 [cytosol] -> (1S,2R)-naphthalene 1,2-oxide [cytosol] + H2O [cytosol] + NADP+ [cytosol] | several | - | - | -
(No5) | 1.17702e-05 prot_P11712 [extracellular] + pmet_HMR_7002 [cytosol] -> (1S,2R)-naphthalene 1,2-oxide [cytosol] + H2O [cytosol] + NADP+ [cytosol] | several | - | - | -
(No6) | 2.17865e-05 prot_P10632 [extracellular] + pmet_HMR_7002 [cytosol] -> (1S,2R)-naphthalene 1,2-oxide [cytosol] + H2O [cytosol] + NADP+ [cytosol] | several | - | - | -
(No7) | 2.17865e-05 prot_P04798 [extracellular] + pmet_HMR_7002 [cytosol] -> (1S,2R)-naphthalene 1,2-oxide [cytosol] + H2O [cytosol] + NADP+ [cytosol] | several | - | - | -
(No8) | 2.17865e-05 prot_P08684 [extracellular] + pmet_HMR_7002 [cytosol] -> (1S,2R)-naphthalene 1,2-oxide [cytosol] + H2O [cytosol] + NADP+ [cytosol] | several | - | - | -
(No9) | 2.17865e-05 prot_P24462 [extracellular] + pmet_HMR_7002 [cytosol] -> (1S,2R)-naphthalene 1,2-oxide [cytosol] + H2O [cytosol] + NADP+ [cytosol] | several | - | - | -
(No10) | 1.17702e-05 prot_P33261 [extracellular] + pmet_HMR_7002 [cytosol] -> (1S,2R)-naphthalene 1,2-oxide [cytosol] + H2O [cytosol] + NADP+ [cytosol] | several | - | - | -
(No1) | 2.02758e-07 prot_P10620 [extracellular] + pmet_HMR_7003 [cytosol] -> (1R)-hydroxy-(2R)-glutathionyl-1,2-dihydronaphthalene [cytosol] | several | - | - | -
(No2) | 2.02758e-07 prot_Q9H4Y5 [extracellular] + pmet_HMR_7003 [cytosol] -> (1R)-hydroxy-(2R)-glutathionyl-1,2-dihydronaphthalene [cytosol] | several | - | - | -
(No3) | 2.02758e-07 prot_P09211 [extracellular] + pmet_HMR_7003 [cytosol] -> (1R)-hydroxy-(2R)-glutathionyl-1,2-dihydronaphthalene [cytosol] | several | - | - | -
(No4) | 2.02758e-07 prot_Q99735 [extracellular] + pmet_HMR_7003 [cytosol] -> (1R)-hydroxy-(2R)-glutathionyl-1,2-dihydronaphthalene [cytosol] | several | - | - | -
(No5) | 2.02758e-07 prot_P0CG30 [extracellular] + pmet_HMR_7003 [cytosol] -> (1R)-hydroxy-(2R)-glutathionyl-1,2-dihydronaphthalene [cytosol] | several | - | - | -
(No6) | 2.02758e-07 prot_P09488 [extracellular] + pmet_HMR_7003 [cytosol] -> (1R)-hydroxy-(2R)-glutathionyl-1,2-dihydronaphthalene [cytosol] | several | - | - | -
(No7) | 2.02758e-07 prot_P46439 [extracellular] + pmet_HMR_7003 [cytosol] -> (1R)-hydroxy-(2R)-glutathionyl-1,2-dihydronaphthalene [cytosol] | several | - | - | -
(No8) | 2.02758e-07 prot_P21266 [extracellular] + pmet_HMR_7003 [cytosol] -> (1R)-hydroxy-(2R)-glutathionyl-1,2-dihydronaphthalene [cytosol] | several | - | - | -
(No9) | 2.02758e-07 prot_O14880 [extracellular] + pmet_HMR_7003 [cytosol] -> (1R)-hydroxy-(2R)-glutathionyl-1,2-dihydronaphthalene [cytosol] | several | - | - | -
(No10) | 2.02758e-07 prot_P78417 [extracellular] + pmet_HMR_7003 [cytosol] -> (1R)-hydroxy-(2R)-glutathionyl-1,2-dihydronaphthalene [cytosol] | several | - | - | -
(No11) | 2.02758e-07 prot_Q03013 [extracellular] + pmet_HMR_7003 [cytosol] -> (1R)-hydroxy-(2R)-glutathionyl-1,2-dihydronaphthalene [cytosol] | several | - | - | -
(No12) | 2.02758e-07 prot_O15217 [extracellular] + pmet_HMR_7003 [cytosol] -> (1R)-hydroxy-(2R)-glutathionyl-1,2-dihydronaphthalene [cytosol] | several | - | - | -
(No13) | 2.02758e-07 prot_Q16772 [extracellular] + pmet_HMR_7003 [cytosol] -> (1R)-hydroxy-(2R)-glutathionyl-1,2-dihydronaphthalene [cytosol] | several | - | - | -
(No14) | 2.02758e-07 prot_Q7RTV2 [extracellular] + pmet_HMR_7003 [cytosol] -> (1R)-hydroxy-(2R)-glutathionyl-1,2-dihydronaphthalene [cytosol] | several | - | - | -
(No15) | 2.02758e-07 prot_Q9Y2Q3 [extracellular] + pmet_HMR_7003 [cytosol] -> (1R)-hydroxy-(2R)-glutathionyl-1,2-dihydronaphthalene [cytosol] | several | - | - | -
(No16) | 2.02758e-07 prot_P28161 [extracellular] + pmet_HMR_7003 [cytosol] -> (1R)-hydroxy-(2R)-glutathionyl-1,2-dihydronaphthalene [cytosol] | several | - | - | -
(No17) | 2.02758e-07 prot_P08263 [extracellular] + pmet_HMR_7003 [cytosol] -> (1R)-hydroxy-(2R)-glutathionyl-1,2-dihydronaphthalene [cytosol] | several | - | - | -
(No18) | 2.02758e-07 prot_P09210 [extracellular] + pmet_HMR_7003 [cytosol] -> (1R)-hydroxy-(2R)-glutathionyl-1,2-dihydronaphthalene [cytosol] | several | - | - | -
(No1) | 2.6455e-05 prot_Q9UQ10 [extracellular] + pmet_HMR_7005 [cytosol] -> H+ [cytosol] + NADPH [cytosol] + naphthalene-1,2-diol [cytosol] | several | - | - | -
(No2) | 1.10668e-06 prot_P52895 [extracellular] + pmet_HMR_7005 [cytosol] -> H+ [cytosol] + NADPH [cytosol] + naphthalene-1,2-diol [cytosol] | several | - | - | -
(No3) | 0.000182749 prot_Q04828 [extracellular] + pmet_HMR_7005 [cytosol] -> H+ [cytosol] + NADPH [cytosol] + naphthalene-1,2-diol [cytosol] | several | - | - | -
(No4) | 1.10668e-06 prot_P42330 [extracellular] + pmet_HMR_7005 [cytosol] -> H+ [cytosol] + NADPH [cytosol] + naphthalene-1,2-diol [cytosol] | several | - | - | -
(No5) | 1.10668e-06 prot_P17516 [extracellular] + pmet_HMR_7005 [cytosol] -> H+ [cytosol] + NADPH [cytosol] + naphthalene-1,2-diol [cytosol] | several | - | - | -
(No1) | 2.02758e-07 prot_P10620 [extracellular] + pmet_HMR_7013 [cytosol] -> (1S)-hydroxy-(2S)-glutathionyl-1,2-dihydronaphthalene [cytosol] | several | - | - | -
(No2) | 2.02758e-07 prot_Q9H4Y5 [extracellular] + pmet_HMR_7013 [cytosol] -> (1S)-hydroxy-(2S)-glutathionyl-1,2-dihydronaphthalene [cytosol] | several | - | - | -
(No3) | 2.02758e-07 prot_P09211 [extracellular] + pmet_HMR_7013 [cytosol] -> (1S)-hydroxy-(2S)-glutathionyl-1,2-dihydronaphthalene [cytosol] | several | - | - | -
(No4) | 2.02758e-07 prot_Q99735 [extracellular] + pmet_HMR_7013 [cytosol] -> (1S)-hydroxy-(2S)-glutathionyl-1,2-dihydronaphthalene [cytosol] | several | - | - | -
(No5) | 2.02758e-07 prot_P0CG30 [extracellular] + pmet_HMR_7013 [cytosol] -> (1S)-hydroxy-(2S)-glutathionyl-1,2-dihydronaphthalene [cytosol] | several | - | - | -
(No6) | 2.02758e-07 prot_P09488 [extracellular] + pmet_HMR_7013 [cytosol] -> (1S)-hydroxy-(2S)-glutathionyl-1,2-dihydronaphthalene [cytosol] | several | - | - | -
(No7) | 2.02758e-07 prot_P46439 [extracellular] + pmet_HMR_7013 [cytosol] -> (1S)-hydroxy-(2S)-glutathionyl-1,2-dihydronaphthalene [cytosol] | several | - | - | -
(No8) | 2.02758e-07 prot_P21266 [extracellular] + pmet_HMR_7013 [cytosol] -> (1S)-hydroxy-(2S)-glutathionyl-1,2-dihydronaphthalene [cytosol] | several | - | - | -
(No9) | 2.02758e-07 prot_O14880 [extracellular] + pmet_HMR_7013 [cytosol] -> (1S)-hydroxy-(2S)-glutathionyl-1,2-dihydronaphthalene [cytosol] | several | - | - | -
(No10) | 2.02758e-07 prot_P78417 [extracellular] + pmet_HMR_7013 [cytosol] -> (1S)-hydroxy-(2S)-glutathionyl-1,2-dihydronaphthalene [cytosol] | several | - | - | -
(No11) | 2.02758e-07 prot_Q03013 [extracellular] + pmet_HMR_7013 [cytosol] -> (1S)-hydroxy-(2S)-glutathionyl-1,2-dihydronaphthalene [cytosol] | several | - | - | -
(No12) | 2.02758e-07 prot_O15217 [extracellular] + pmet_HMR_7013 [cytosol] -> (1S)-hydroxy-(2S)-glutathionyl-1,2-dihydronaphthalene [cytosol] | several | - | - | -
(No13) | 2.02758e-07 prot_Q16772 [extracellular] + pmet_HMR_7013 [cytosol] -> (1S)-hydroxy-(2S)-glutathionyl-1,2-dihydronaphthalene [cytosol] | several | - | - | -
(No14) | 2.02758e-07 prot_Q7RTV2 [extracellular] + pmet_HMR_7013 [cytosol] -> (1S)-hydroxy-(2S)-glutathionyl-1,2-dihydronaphthalene [cytosol] | several | - | - | -
(No15) | 2.02758e-07 prot_Q9Y2Q3 [extracellular] + pmet_HMR_7013 [cytosol] -> (1S)-hydroxy-(2S)-glutathionyl-1,2-dihydronaphthalene [cytosol] | several | - | - | -
(No16) | 2.02758e-07 prot_P28161 [extracellular] + pmet_HMR_7013 [cytosol] -> (1S)-hydroxy-(2S)-glutathionyl-1,2-dihydronaphthalene [cytosol] | several | - | - | -
(No17) | 2.02758e-07 prot_P08263 [extracellular] + pmet_HMR_7013 [cytosol] -> (1S)-hydroxy-(2S)-glutathionyl-1,2-dihydronaphthalene [cytosol] | several | - | - | -
(No18) | 2.02758e-07 prot_P09210 [extracellular] + pmet_HMR_7013 [cytosol] -> (1S)-hydroxy-(2S)-glutathionyl-1,2-dihydronaphthalene [cytosol] | several | - | - | -
(No1) | 2.17865e-05 prot_Q9HB55 [extracellular] + pmet_HMR_7017 [cytosol] -> aflatoxin Q1 [cytosol] + H2O [cytosol] + NADP+ [cytosol] | several | - | - | -
(No2) | 2.17865e-05 prot_P20815 [extracellular] + pmet_HMR_7017 [cytosol] -> aflatoxin Q1 [cytosol] + H2O [cytosol] + NADP+ [cytosol] | several | - | - | -
(No3) | 2.17865e-05 prot_P33260 [extracellular] + pmet_HMR_7017 [cytosol] -> aflatoxin Q1 [cytosol] + H2O [cytosol] + NADP+ [cytosol] | several | - | - | -
(No4) | 2.17865e-05 prot_Q16678 [extracellular] + pmet_HMR_7017 [cytosol] -> aflatoxin Q1 [cytosol] + H2O [cytosol] + NADP+ [cytosol] | several | - | - | -
(No5) | 1.17702e-05 prot_P11712 [extracellular] + pmet_HMR_7017 [cytosol] -> aflatoxin Q1 [cytosol] + H2O [cytosol] + NADP+ [cytosol] | several | - | - | -
(No6) | 2.17865e-05 prot_P10632 [extracellular] + pmet_HMR_7017 [cytosol] -> aflatoxin Q1 [cytosol] + H2O [cytosol] + NADP+ [cytosol] | several | - | - | -
(No7) | 2.17865e-05 prot_P04798 [extracellular] + pmet_HMR_7017 [cytosol] -> aflatoxin Q1 [cytosol] + H2O [cytosol] + NADP+ [cytosol] | several | - | - | -
(No8) | 2.17865e-05 prot_P08684 [extracellular] + pmet_HMR_7017 [cytosol] -> aflatoxin Q1 [cytosol] + H2O [cytosol] + NADP+ [cytosol] | several | - | - | -
(No9) | 2.17865e-05 prot_P24462 [extracellular] + pmet_HMR_7017 [cytosol] -> aflatoxin Q1 [cytosol] + H2O [cytosol] + NADP+ [cytosol] | several | - | - | -
(No10) | 1.17702e-05 prot_P33261 [extracellular] + pmet_HMR_7017 [cytosol] -> aflatoxin Q1 [cytosol] + H2O [cytosol] + NADP+ [cytosol] | several | - | - | -
(No1) | aflatoxin B1 [cytosol] + H+ [cytosol] + NADPH [cytosol] + O2 [cytosol] + 2.17865e-05 prot_P05177 [extracellular] -> aflatoxin M1 [cytosol] + H2O [cytosol] + NADP+ [cytosol] | several | - | - | -
(No1) | 2.17865e-05 prot_Q9HB55 [extracellular] + pmet_HMR_7019 [cytosol] -> aflatoxin M1-8,9-epoxide [cytosol] + H2O [cytosol] + NADP+ [cytosol] | several | - | - | -
(No2) | 2.17865e-05 prot_P20815 [extracellular] + pmet_HMR_7019 [cytosol] -> aflatoxin M1-8,9-epoxide [cytosol] + H2O [cytosol] + NADP+ [cytosol] | several | - | - | -
(No3) | 2.17865e-05 prot_P33260 [extracellular] + pmet_HMR_7019 [cytosol] -> aflatoxin M1-8,9-epoxide [cytosol] + H2O [cytosol] + NADP+ [cytosol] | several | - | - | -
(No4) | 2.17865e-05 prot_Q16678 [extracellular] + pmet_HMR_7019 [cytosol] -> aflatoxin M1-8,9-epoxide [cytosol] + H2O [cytosol] + NADP+ [cytosol] | several | - | - | -
(No5) | 1.17702e-05 prot_P11712 [extracellular] + pmet_HMR_7019 [cytosol] -> aflatoxin M1-8,9-epoxide [cytosol] + H2O [cytosol] + NADP+ [cytosol] | several | - | - | -
(No6) | 2.17865e-05 prot_P10632 [extracellular] + pmet_HMR_7019 [cytosol] -> aflatoxin M1-8,9-epoxide [cytosol] + H2O [cytosol] + NADP+ [cytosol] | several | - | - | -
(No7) | 2.17865e-05 prot_P04798 [extracellular] + pmet_HMR_7019 [cytosol] -> aflatoxin M1-8,9-epoxide [cytosol] + H2O [cytosol] + NADP+ [cytosol] | several | - | - | -
(No8) | 2.17865e-05 prot_P08684 [extracellular] + pmet_HMR_7019 [cytosol] -> aflatoxin M1-8,9-epoxide [cytosol] + H2O [cytosol] + NADP+ [cytosol] | several | - | - | -
(No9) | 2.17865e-05 prot_P24462 [extracellular] + pmet_HMR_7019 [cytosol] -> aflatoxin M1-8,9-epoxide [cytosol] + H2O [cytosol] + NADP+ [cytosol] | several | - | - | -
(No10) | 1.17702e-05 prot_P33261 [extracellular] + pmet_HMR_7019 [cytosol] -> aflatoxin M1-8,9-epoxide [cytosol] + H2O [cytosol] + NADP+ [cytosol] | several | - | - | -
(No1) | aflatoxin B1 [cytosol] + H+ [cytosol] + NADPH [cytosol] + O2 [cytosol] + 2.17865e-05 prot_P05177 [extracellular] -> aflatoxin B1-endo-8,9-epoxide [cytosol] + H2O [cytosol] + NADP+ [cytosol] | several | - | - | -
(No1) | 2.17865e-05 prot_Q9HB55 [extracellular] + pmet_HMR_7021 [cytosol] -> aflatoxin B1-exo-8,9-epoxide [cytosol] + H2O [cytosol] + NADP+ [cytosol] | several | - | - | -
(No1) | aflatoxin B1-exo-8,9-epoxide [cytosol] + H2O [cytosol] + 0.000207452 prot_P07099 [extracellular] -> aflatoxin B1 diol [cytosol] | several | - | - | -
(No2) | 2.17865e-05 prot_P20815 [extracellular] + pmet_HMR_7021 [cytosol] -> aflatoxin B1-exo-8,9-epoxide [cytosol] + H2O [cytosol] + NADP+ [cytosol] | several | - | - | -
(No3) | 2.17865e-05 prot_P33260 [extracellular] + pmet_HMR_7021 [cytosol] -> aflatoxin B1-exo-8,9-epoxide [cytosol] + H2O [cytosol] + NADP+ [cytosol] | several | - | - | -
(No4) | 2.17865e-05 prot_Q16678 [extracellular] + pmet_HMR_7021 [cytosol] -> aflatoxin B1-exo-8,9-epoxide [cytosol] + H2O [cytosol] + NADP+ [cytosol] | several | - | - | -
(No5) | 1.17702e-05 prot_P11712 [extracellular] + pmet_HMR_7021 [cytosol] -> aflatoxin B1-exo-8,9-epoxide [cytosol] + H2O [cytosol] + NADP+ [cytosol] | several | - | - | -
(No6) | 2.17865e-05 prot_P10632 [extracellular] + pmet_HMR_7021 [cytosol] -> aflatoxin B1-exo-8,9-epoxide [cytosol] + H2O [cytosol] + NADP+ [cytosol] | several | - | - | -
(No7) | 2.17865e-05 prot_P04798 [extracellular] + pmet_HMR_7021 [cytosol] -> aflatoxin B1-exo-8,9-epoxide [cytosol] + H2O [cytosol] + NADP+ [cytosol] | several | - | - | -
(No8) | 2.17865e-05 prot_P08684 [extracellular] + pmet_HMR_7021 [cytosol] -> aflatoxin B1-exo-8,9-epoxide [cytosol] + H2O [cytosol] + NADP+ [cytosol] | several | - | - | -
(No9) | 2.17865e-05 prot_P24462 [extracellular] + pmet_HMR_7021 [cytosol] -> aflatoxin B1-exo-8,9-epoxide [cytosol] + H2O [cytosol] + NADP+ [cytosol] | several | - | - | -
(No10) | 1.17702e-05 prot_P33261 [extracellular] + pmet_HMR_7021 [cytosol] -> aflatoxin B1-exo-8,9-epoxide [cytosol] + H2O [cytosol] + NADP+ [cytosol] | several | - | - | -
(No1) | 2.02758e-07 prot_P10620 [extracellular] + pmet_HMR_7022 [cytosol] -> aflatoxin B1-exo-8,9-epoxide-GSH [cytosol] | several | - | - | -
(No2) | 2.02758e-07 prot_Q9H4Y5 [extracellular] + pmet_HMR_7022 [cytosol] -> aflatoxin B1-exo-8,9-epoxide-GSH [cytosol] | several | - | - | -
(No3) | 2.02758e-07 prot_P09211 [extracellular] + pmet_HMR_7022 [cytosol] -> aflatoxin B1-exo-8,9-epoxide-GSH [cytosol] | several | - | - | -
(No4) | 2.02758e-07 prot_Q99735 [extracellular] + pmet_HMR_7022 [cytosol] -> aflatoxin B1-exo-8,9-epoxide-GSH [cytosol] | several | - | - | -
(No5) | 2.02758e-07 prot_P0CG30 [extracellular] + pmet_HMR_7022 [cytosol] -> aflatoxin B1-exo-8,9-epoxide-GSH [cytosol] | several | - | - | -
(No6) | 2.02758e-07 prot_P09488 [extracellular] + pmet_HMR_7022 [cytosol] -> aflatoxin B1-exo-8,9-epoxide-GSH [cytosol] | several | - | - | -
(No7) | 2.02758e-07 prot_P46439 [extracellular] + pmet_HMR_7022 [cytosol] -> aflatoxin B1-exo-8,9-epoxide-GSH [cytosol] | several | - | - | -
(No8) | 2.02758e-07 prot_P21266 [extracellular] + pmet_HMR_7022 [cytosol] -> aflatoxin B1-exo-8,9-epoxide-GSH [cytosol] | several | - | - | -
(No9) | 2.02758e-07 prot_O14880 [extracellular] + pmet_HMR_7022 [cytosol] -> aflatoxin B1-exo-8,9-epoxide-GSH [cytosol] | several | - | - | -
(No10) | 2.02758e-07 prot_P78417 [extracellular] + pmet_HMR_7022 [cytosol] -> aflatoxin B1-exo-8,9-epoxide-GSH [cytosol] | several | - | - | -
(No11) | 2.02758e-07 prot_Q03013 [extracellular] + pmet_HMR_7022 [cytosol] -> aflatoxin B1-exo-8,9-epoxide-GSH [cytosol] | several | - | - | -
(No12) | 2.02758e-07 prot_O15217 [extracellular] + pmet_HMR_7022 [cytosol] -> aflatoxin B1-exo-8,9-epoxide-GSH [cytosol] | several | - | - | -
(No13) | 2.02758e-07 prot_Q16772 [extracellular] + pmet_HMR_7022 [cytosol] -> aflatoxin B1-exo-8,9-epoxide-GSH [cytosol] | several | - | - | -
(No14) | 2.02758e-07 prot_Q7RTV2 [extracellular] + pmet_HMR_7022 [cytosol] -> aflatoxin B1-exo-8,9-epoxide-GSH [cytosol] | several | - | - | -
(No15) | 2.02758e-07 prot_Q9Y2Q3 [extracellular] + pmet_HMR_7022 [cytosol] -> aflatoxin B1-exo-8,9-epoxide-GSH [cytosol] | several | - | - | -
(No16) | 2.02758e-07 prot_P28161 [extracellular] + pmet_HMR_7022 [cytosol] -> aflatoxin B1-exo-8,9-epoxide-GSH [cytosol] | several | - | - | -
(No17) | 2.02758e-07 prot_P08263 [extracellular] + pmet_HMR_7022 [cytosol] -> aflatoxin B1-exo-8,9-epoxide-GSH [cytosol] | several | - | - | -
(No18) | 2.02758e-07 prot_P09210 [extracellular] + pmet_HMR_7022 [cytosol] -> aflatoxin B1-exo-8,9-epoxide-GSH [cytosol] | several | - | - | -
(No1) | 3.85802e-09 prot_O43488 [extracellular] + pmet_HMR_7025 [cytosol] -> 1,2,3,4-tetrahydro-alpha,7-dihydroxy-beta-(hydroxymethyl)-9-methoxy-3,4-dioxocyclopenta[c][1]benzopyran-6-propanal [cytosol] | several | - | - | -
(No2) | pmet_HMR_7025 [cytosol] + 3.85802e-09 prot_O95154 [extracellular] -> 1,2,3,4-tetrahydro-alpha,7-dihydroxy-beta-(hydroxymethyl)-9-methoxy-3,4-dioxocyclopenta[c][1]benzopyran-6-propanal [cytosol] | several | - | - | -
(No1) | 3.85802e-09 prot_O43488 [extracellular] + pmet_HMR_7026 [cytosol] -> 6-[2,3-dihydroxy-1-(hydroxymethyl)propyl]-1,2-dihydro-7-hydroxy-9-methoxy-cyclopenta[c][1]benzopyran-3,4-dione [cytosol] | several | - | - | -
(No2) | 3.85802e-09 prot_O95154 [extracellular] + pmet_HMR_7026 [cytosol] -> 6-[2,3-dihydroxy-1-(hydroxymethyl)propyl]-1,2-dihydro-7-hydroxy-9-methoxy-cyclopenta[c][1]benzopyran-3,4-dione [cytosol] | several | - | - | -
(No1) | 3.85802e-09 prot_O43488 [extracellular] + pmet_HMR_7027 [cytosol] -> alpha-(1,2-dihydroxyethyl)-1,2,3,4-tetrahydro-7-hydroxy-9-methoxy-3,4-dioxocyclopenta[c][1]benzopyran-6-acetaldehyde [cytosol] | several | - | - | -
(No2) | 3.85802e-09 prot_O95154 [extracellular] + pmet_HMR_7027 [cytosol] -> alpha-(1,2-dihydroxyethyl)-1,2,3,4-tetrahydro-7-hydroxy-9-methoxy-3,4-dioxocyclopenta[c][1]benzopyran-6-acetaldehyde [cytosol] | several | - | - | -
(No1) | 3.85802e-09 prot_O43488 [extracellular] + pmet_HMR_7028 [cytosol] -> 6-[2,3-dihydroxy-1-(hydroxymethyl)propyl]-1,2-dihydro-7-hydroxy-9-methoxy-cyclopenta[c][1]benzopyran-3,4-dione [cytosol] | several | - | - | -
(No2) | 3.85802e-09 prot_O95154 [extracellular] + pmet_HMR_7028 [cytosol] -> 6-[2,3-dihydroxy-1-(hydroxymethyl)propyl]-1,2-dihydro-7-hydroxy-9-methoxy-cyclopenta[c][1]benzopyran-3,4-dione [cytosol] | several | - | - | -
(No1) | 2.02758e-07 prot_P10620 [extracellular] + pmet_HMR_7029 [cytosol] -> hydrochloride [cytosol] + S-(1,2-dichlorovinyl)glutathione [cytosol] | several | - | - | -
(No2) | 2.02758e-07 prot_Q9H4Y5 [extracellular] + pmet_HMR_7029 [cytosol] -> hydrochloride [cytosol] + S-(1,2-dichlorovinyl)glutathione [cytosol] | several | - | - | -
(No3) | 2.02758e-07 prot_P09211 [extracellular] + pmet_HMR_7029 [cytosol] -> hydrochloride [cytosol] + S-(1,2-dichlorovinyl)glutathione [cytosol] | several | - | - | -
(No4) | 2.02758e-07 prot_Q99735 [extracellular] + pmet_HMR_7029 [cytosol] -> hydrochloride [cytosol] + S-(1,2-dichlorovinyl)glutathione [cytosol] | several | - | - | -
(No5) | 2.02758e-07 prot_P0CG30 [extracellular] + pmet_HMR_7029 [cytosol] -> hydrochloride [cytosol] + S-(1,2-dichlorovinyl)glutathione [cytosol] | several | - | - | -
(No6) | 2.02758e-07 prot_P09488 [extracellular] + pmet_HMR_7029 [cytosol] -> hydrochloride [cytosol] + S-(1,2-dichlorovinyl)glutathione [cytosol] | several | - | - | -
(No7) | 2.02758e-07 prot_P46439 [extracellular] + pmet_HMR_7029 [cytosol] -> hydrochloride [cytosol] + S-(1,2-dichlorovinyl)glutathione [cytosol] | several | - | - | -
(No8) | 2.02758e-07 prot_P21266 [extracellular] + pmet_HMR_7029 [cytosol] -> hydrochloride [cytosol] + S-(1,2-dichlorovinyl)glutathione [cytosol] | several | - | - | -
(No9) | 2.02758e-07 prot_O14880 [extracellular] + pmet_HMR_7029 [cytosol] -> hydrochloride [cytosol] + S-(1,2-dichlorovinyl)glutathione [cytosol] | several | - | - | -
(No10) | 2.02758e-07 prot_P78417 [extracellular] + pmet_HMR_7029 [cytosol] -> hydrochloride [cytosol] + S-(1,2-dichlorovinyl)glutathione [cytosol] | several | - | - | -
(No11) | 2.02758e-07 prot_Q03013 [extracellular] + pmet_HMR_7029 [cytosol] -> hydrochloride [cytosol] + S-(1,2-dichlorovinyl)glutathione [cytosol] | several | - | - | -
(No12) | 2.02758e-07 prot_O15217 [extracellular] + pmet_HMR_7029 [cytosol] -> hydrochloride [cytosol] + S-(1,2-dichlorovinyl)glutathione [cytosol] | several | - | - | -
(No13) | 2.02758e-07 prot_Q16772 [extracellular] + pmet_HMR_7029 [cytosol] -> hydrochloride [cytosol] + S-(1,2-dichlorovinyl)glutathione [cytosol] | several | - | - | -
(No14) | 2.02758e-07 prot_Q7RTV2 [extracellular] + pmet_HMR_7029 [cytosol] -> hydrochloride [cytosol] + S-(1,2-dichlorovinyl)glutathione [cytosol] | several | - | - | -
(No15) | 2.02758e-07 prot_Q9Y2Q3 [extracellular] + pmet_HMR_7029 [cytosol] -> hydrochloride [cytosol] + S-(1,2-dichlorovinyl)glutathione [cytosol] | several | - | - | -
(No16) | 2.02758e-07 prot_P28161 [extracellular] + pmet_HMR_7029 [cytosol] -> hydrochloride [cytosol] + S-(1,2-dichlorovinyl)glutathione [cytosol] | several | - | - | -
(No17) | 2.02758e-07 prot_P08263 [extracellular] + pmet_HMR_7029 [cytosol] -> hydrochloride [cytosol] + S-(1,2-dichlorovinyl)glutathione [cytosol] | several | - | - | -
(No18) | 2.02758e-07 prot_P09210 [extracellular] + pmet_HMR_7029 [cytosol] -> hydrochloride [cytosol] + S-(1,2-dichlorovinyl)glutathione [cytosol] | several | - | - | -
(No1) | 2.17865e-05 prot_Q9HB55 [extracellular] + pmet_HMR_7030 [cytosol] -> H2O [cytosol] + NADP+ [cytosol] + TAG epoxide [cytosol] | several | - | - | -
(No2) | 2.17865e-05 prot_P20815 [extracellular] + pmet_HMR_7030 [cytosol] -> H2O [cytosol] + NADP+ [cytosol] + TAG epoxide [cytosol] | several | - | - | -
(No3) | 2.17865e-05 prot_P33260 [extracellular] + pmet_HMR_7030 [cytosol] -> H2O [cytosol] + NADP+ [cytosol] + TAG epoxide [cytosol] | several | - | - | -
(No4) | 2.17865e-05 prot_Q16678 [extracellular] + pmet_HMR_7030 [cytosol] -> H2O [cytosol] + NADP+ [cytosol] + TAG epoxide [cytosol] | several | - | - | -
(No5) | 1.17702e-05 prot_P11712 [extracellular] + pmet_HMR_7030 [cytosol] -> H2O [cytosol] + NADP+ [cytosol] + TAG epoxide [cytosol] | several | - | - | -
(No6) | 2.17865e-05 prot_P10632 [extracellular] + pmet_HMR_7030 [cytosol] -> H2O [cytosol] + NADP+ [cytosol] + TAG epoxide [cytosol] | several | - | - | -
(No7) | 2.17865e-05 prot_P04798 [extracellular] + pmet_HMR_7030 [cytosol] -> H2O [cytosol] + NADP+ [cytosol] + TAG epoxide [cytosol] | several | - | - | -
(No8) | 2.17865e-05 prot_P08684 [extracellular] + pmet_HMR_7030 [cytosol] -> H2O [cytosol] + NADP+ [cytosol] + TAG epoxide [cytosol] | several | - | - | -
(No9) | 2.17865e-05 prot_P24462 [extracellular] + pmet_HMR_7030 [cytosol] -> H2O [cytosol] + NADP+ [cytosol] + TAG epoxide [cytosol] | several | - | - | -
(No10) | 1.17702e-05 prot_P33261 [extracellular] + pmet_HMR_7030 [cytosol] -> H2O [cytosol] + NADP+ [cytosol] + TAG epoxide [cytosol] | several | - | - | -
(No1) | 2.17865e-05 prot_Q9HB55 [extracellular] + pmet_HMR_7033 [cytosol] -> chloral [cytosol] + H2O [cytosol] + NADP+ [cytosol] | several | - | - | -
(No2) | 2.17865e-05 prot_P20815 [extracellular] + pmet_HMR_7033 [cytosol] -> chloral [cytosol] + H2O [cytosol] + NADP+ [cytosol] | several | - | - | -
(No3) | 2.17865e-05 prot_P33260 [extracellular] + pmet_HMR_7033 [cytosol] -> chloral [cytosol] + H2O [cytosol] + NADP+ [cytosol] | several | - | - | -
(No4) | 2.17865e-05 prot_Q16678 [extracellular] + pmet_HMR_7033 [cytosol] -> chloral [cytosol] + H2O [cytosol] + NADP+ [cytosol] | several | - | - | -
(No5) | 1.17702e-05 prot_P11712 [extracellular] + pmet_HMR_7033 [cytosol] -> chloral [cytosol] + H2O [cytosol] + NADP+ [cytosol] | several | - | - | -
(No6) | 2.17865e-05 prot_P10632 [extracellular] + pmet_HMR_7033 [cytosol] -> chloral [cytosol] + H2O [cytosol] + NADP+ [cytosol] | several | - | - | -
(No7) | 2.17865e-05 prot_P04798 [extracellular] + pmet_HMR_7033 [cytosol] -> chloral [cytosol] + H2O [cytosol] + NADP+ [cytosol] | several | - | - | -
(No8) | 2.17865e-05 prot_P08684 [extracellular] + pmet_HMR_7033 [cytosol] -> chloral [cytosol] + H2O [cytosol] + NADP+ [cytosol] | several | - | - | -
(No9) | 2.17865e-05 prot_P24462 [extracellular] + pmet_HMR_7033 [cytosol] -> chloral [cytosol] + H2O [cytosol] + NADP+ [cytosol] | several | - | - | -
(No10) | 1.17702e-05 prot_P33261 [extracellular] + pmet_HMR_7033 [cytosol] -> chloral [cytosol] + H2O [cytosol] + NADP+ [cytosol] | several | - | - | -
(No1) | 6.13196e-06 prot_P43353 [extracellular] + pmet_HMR_7035 [cytosol] -> H+ [cytosol] + NADH [cytosol] + trichloroacetate [cytosol] | several | - | - | -
(No2) | 6.13196e-06 prot_P30838 [extracellular] + pmet_HMR_7035 [cytosol] -> H+ [cytosol] + NADH [cytosol] + trichloroacetate [cytosol] | several | - | - | -
(No3) | 6.13196e-06 prot_P48448 [extracellular] + pmet_HMR_7035 [cytosol] -> H+ [cytosol] + NADH [cytosol] + trichloroacetate [cytosol] | several | - | - | -
(No4) | 6.13196e-06 prot_P47895 [extracellular] + pmet_HMR_7035 [cytosol] -> H+ [cytosol] + NADH [cytosol] + trichloroacetate [cytosol] | several | - | - | -
(No1) | 4.3573e-05 prot_Q9HB55 [extracellular] + pmet_HMR_7036 [cytosol] -> 3 H2O [cytosol] + 2 NADP+ [cytosol] + trichloroacetate [cytosol] | several | - | - | -
(No2) | 4.3573e-05 prot_P20815 [extracellular] + pmet_HMR_7036 [cytosol] -> 3 H2O [cytosol] + 2 NADP+ [cytosol] + trichloroacetate [cytosol] | several | - | - | -
(No3) | 4.3573e-05 prot_P33260 [extracellular] + pmet_HMR_7036 [cytosol] -> 3 H2O [cytosol] + 2 NADP+ [cytosol] + trichloroacetate [cytosol] | several | - | - | -
(No4) | 4.3573e-05 prot_Q16678 [extracellular] + pmet_HMR_7036 [cytosol] -> 3 H2O [cytosol] + 2 NADP+ [cytosol] + trichloroacetate [cytosol] | several | - | - | -
(No5) | 2.35405e-05 prot_P11712 [extracellular] + pmet_HMR_7036 [cytosol] -> 3 H2O [cytosol] + 2 NADP+ [cytosol] + trichloroacetate [cytosol] | several | - | - | -
(No6) | 4.3573e-05 prot_P10632 [extracellular] + pmet_HMR_7036 [cytosol] -> 3 H2O [cytosol] + 2 NADP+ [cytosol] + trichloroacetate [cytosol] | several | - | - | -
(No7) | 4.3573e-05 prot_P04798 [extracellular] + pmet_HMR_7036 [cytosol] -> 3 H2O [cytosol] + 2 NADP+ [cytosol] + trichloroacetate [cytosol] | several | - | - | -
(No8) | 4.3573e-05 prot_P08684 [extracellular] + pmet_HMR_7036 [cytosol] -> 3 H2O [cytosol] + 2 NADP+ [cytosol] + trichloroacetate [cytosol] | several | - | - | -
(No9) | 4.3573e-05 prot_P24462 [extracellular] + pmet_HMR_7036 [cytosol] -> 3 H2O [cytosol] + 2 NADP+ [cytosol] + trichloroacetate [cytosol] | several | - | - | -
(No10) | 2.35405e-05 prot_P33261 [extracellular] + pmet_HMR_7036 [cytosol] -> 3 H2O [cytosol] + 2 NADP+ [cytosol] + trichloroacetate [cytosol] | several | - | - | -
(No1) | 0.0072197 prot_Q8IWW8 [extracellular] + pmet_HMR_7038 [cytosol] -> H2O [cytosol] + NAD+ [cytosol] + trichloroethanol [cytosol] | several | - | - | -
(No2) | 1.68759e-07 prot_P28332 [extracellular] + pmet_HMR_7038 [cytosol] -> H2O [cytosol] + NAD+ [cytosol] + trichloroethanol [cytosol] | several | - | - | -
(No3) | 1.68759e-07 prot_P07327 [extracellular] + pmet_HMR_7038 [cytosol] -> H2O [cytosol] + NAD+ [cytosol] + trichloroethanol [cytosol] | several | - | - | -
(No4) | 1.68759e-07 prot_P40394 [extracellular] + pmet_HMR_7038 [cytosol] -> H2O [cytosol] + NAD+ [cytosol] + trichloroethanol [cytosol] | several | - | - | -
(No5) | 1.68759e-07 prot_P00325 [extracellular] + pmet_HMR_7038 [cytosol] -> H2O [cytosol] + NAD+ [cytosol] + trichloroethanol [cytosol] | several | - | - | -
(No6) | 5.44662e-07 prot_P11766 [extracellular] + pmet_HMR_7038 [cytosol] -> H2O [cytosol] + NAD+ [cytosol] + trichloroethanol [cytosol] | several | - | - | -
(No7) | 1.68759e-07 prot_P08319 [extracellular] + pmet_HMR_7038 [cytosol] -> H2O [cytosol] + NAD+ [cytosol] + trichloroethanol [cytosol] | several | - | - | -
(No8) | 1.68759e-07 prot_P00326 [extracellular] + pmet_HMR_7038 [cytosol] -> H2O [cytosol] + NAD+ [cytosol] + trichloroethanol [cytosol] | several | - | - | -
(No1) | 3.03334e-07 prot_P36537 [extracellular] + pmet_HMR_7039 [cytosol] -> trichloroethanol glucuronide [cytosol] + UDP [cytosol] | several | - | - | -
(No2) | 3.03334e-07 prot_Q6UWM9 [extracellular] + pmet_HMR_7039 [cytosol] -> trichloroethanol glucuronide [cytosol] + UDP [cytosol] | several | - | - | -
(No3) | 3.03334e-07 prot_Q9BY64 [extracellular] + pmet_HMR_7039 [cytosol] -> trichloroethanol glucuronide [cytosol] + UDP [cytosol] | several | - | - | -
(No4) | 3.03334e-07 prot_Q6NUS8 [extracellular] + pmet_HMR_7039 [cytosol] -> trichloroethanol glucuronide [cytosol] + UDP [cytosol] | several | - | - | -
(No5) | 3.03334e-07 prot_P06133 [extracellular] + pmet_HMR_7039 [cytosol] -> trichloroethanol glucuronide [cytosol] + UDP [cytosol] | several | - | - | -
(No6) | 3.03334e-07 prot_P19224 [extracellular] + pmet_HMR_7039 [cytosol] -> trichloroethanol glucuronide [cytosol] + UDP [cytosol] | several | - | - | -
(No7) | 3.03334e-07 prot_Q3SY77 [extracellular] + pmet_HMR_7039 [cytosol] -> trichloroethanol glucuronide [cytosol] + UDP [cytosol] | several | - | - | -
(No8) | 3.03334e-07 prot_P16662 [extracellular] + pmet_HMR_7039 [cytosol] -> trichloroethanol glucuronide [cytosol] + UDP [cytosol] | several | - | - | -
(No9) | 3.03334e-07 prot_Q9Y4X1 [extracellular] + pmet_HMR_7039 [cytosol] -> trichloroethanol glucuronide [cytosol] + UDP [cytosol] | several | - | - | -
(No10) | 3.03334e-07 prot_P54855 [extracellular] + pmet_HMR_7039 [cytosol] -> trichloroethanol glucuronide [cytosol] + UDP [cytosol] | several | - | - | -
(No11) | 3.03334e-07 prot_O75795 [extracellular] + pmet_HMR_7039 [cytosol] -> trichloroethanol glucuronide [cytosol] + UDP [cytosol] | several | - | - | -
(No12) | 3.03334e-07 prot_O75310 [extracellular] + pmet_HMR_7039 [cytosol] -> trichloroethanol glucuronide [cytosol] + UDP [cytosol] | several | - | - | -
(No13) | 3.03334e-07 prot_P35504 [extracellular] + pmet_HMR_7039 [cytosol] -> trichloroethanol glucuronide [cytosol] + UDP [cytosol] | several | - | - | -
(No14) | 3.03334e-07 prot_O60656 [extracellular] + pmet_HMR_7039 [cytosol] -> trichloroethanol glucuronide [cytosol] + UDP [cytosol] | several | - | - | -
(No15) | 3.03334e-07 prot_P22309 [extracellular] + pmet_HMR_7039 [cytosol] -> trichloroethanol glucuronide [cytosol] + UDP [cytosol] | several | - | - | -
(No16) | 3.03334e-07 prot_Q9HAW9 [extracellular] + pmet_HMR_7039 [cytosol] -> trichloroethanol glucuronide [cytosol] + UDP [cytosol] | several | - | - | -
(No17) | 3.03334e-07 prot_Q9HAW8 [extracellular] + pmet_HMR_7039 [cytosol] -> trichloroethanol glucuronide [cytosol] + UDP [cytosol] | several | - | - | -
(No18) | 3.03334e-07 prot_P35503 [extracellular] + pmet_HMR_7039 [cytosol] -> trichloroethanol glucuronide [cytosol] + UDP [cytosol] | several | - | - | -
(No19) | 3.03334e-07 prot_Q9HAW7 [extracellular] + pmet_HMR_7039 [cytosol] -> trichloroethanol glucuronide [cytosol] + UDP [cytosol] | several | - | - | -
(No20) | 3.03334e-07 prot_P22310 [extracellular] + pmet_HMR_7039 [cytosol] -> trichloroethanol glucuronide [cytosol] + UDP [cytosol] | several | - | - | -
(No1) | 2.17865e-05 prot_Q9HB55 [extracellular] + pmet_HMR_7040 [cytosol] -> bromobenzene-3,4-oxide [cytosol] + H2O [cytosol] + NADP+ [cytosol] | several | - | - | -
(No1) | bromobenzene-3,4-oxide [cytosol] + H2O [cytosol] + 0.000207452 prot_P07099 [extracellular] -> bromobenzene-3,4-dihydrodiol [cytosol] | several | - | - | -
(No2) | 2.17865e-05 prot_P20815 [extracellular] + pmet_HMR_7040 [cytosol] -> bromobenzene-3,4-oxide [cytosol] + H2O [cytosol] + NADP+ [cytosol] | several | - | - | -
(No3) | 2.17865e-05 prot_P33260 [extracellular] + pmet_HMR_7040 [cytosol] -> bromobenzene-3,4-oxide [cytosol] + H2O [cytosol] + NADP+ [cytosol] | several | - | - | -
(No4) | 2.17865e-05 prot_Q16678 [extracellular] + pmet_HMR_7040 [cytosol] -> bromobenzene-3,4-oxide [cytosol] + H2O [cytosol] + NADP+ [cytosol] | several | - | - | -

Subsystem: Transport